AGORA2 Escherichia coli O104 H4 str 04 8351: Glutamate metabolism
Organism: Escherichia coli O104 H4 str 04 8351
13 reactions and 21 genes.

- D-Glutamate <=> 5-Oxo-D-proline + H2O in the cytosol. D-Glutamate hydro-lyase (cyclizing), encoded by EUDG_RS15870.
- D-Glutamate <=> L-glutamate in the cytosol. glutamate racemase (EC 5.1.1.3), encoded by 1048265.3.3500.peg.
- 4-Aminobutanoate + 2-Oxoglutarate <=> L-glutamate + Succinic semialdehyde in the cytosol. 4-aminobutyrate transaminase (EC 2.6.1.19), encoded by EUDG_RS15685 or EUDG_RS23100.
- 2-Oxoglutarate + L-alanine <=> L-glutamate + Pyruvate in the cytosol. L-Alanine Transaminase (EC 2.6.1.2), encoded by 1048265.3.1583.peg.
- ATP + L-glutamate + H+ <=> ADP + L-Glutamyl 1-phosphate in the cytosol. ATP:L-glutamate 1-phosphotransferase, encoded by WP_000111269.1 or EUDG_RS14320.
- ATP + L-glutamate + Ammonium => ADP + L-glutamine + H+ + phosphate in the cytosol. Glutamine Synthetase (EC 6.3.1.2), encoded by 1048265.3.3391_18.peg.
- L-glutamine + H2O => L-glutamate + Ammonium in the cytosol. glutaminase (EC 1.4.1.13, 1.4.7.1, 3.5.1.2, 3.5.1.38, 4.3.3.6, 6.3.4.2, 6.3.5.2, 6.3.5.4, 6.3.5.5), encoded by 1048265.3.4494.peg or 1048265.3.672.peg.
- L-glutamate + H+ => 4-Aminobutanoate + CO2 in the cytosol. Glutamate Decarboxylase (EC 4.1.1.15), encoded by (EUDG_RS22340 or EUDG_RS10980) or (WP_001295380.1 or WP_000978647.1).
- L-glutamate + H2O + NADP+ <=> 2-Oxoglutarate + H+ + NADPH + Ammonium in the cytosol. glutamate dehydrogenase (NADP) (EC 1.4.1.4), encoded by 1048265.3.964_8.peg.
- 2 L-glutamate + NADP+ <=> 2-Oxoglutarate + L-glutamine + H+ + NADPH in the cytosol. L-Glutamate:NADP+ oxidoreductase (transaminating) (EC 1.4.1.13), encoded by EUDG_RS12520 and (EUDG_RS12515 or EUDG_RS15810).
- 2-Oxoglutarate + L-glutamine + H+ + NADH => 2 L-glutamate + NAD+ in the cytosol. glutamate synthase (NADH2) (EC 1.4.1.13), encoded by 1048265.3.2702_1.peg or 1048265.3.2703_2.peg.
- 1-Pyrroline-5-carboxylate + 2 H2O + NAD+ => L-glutamate + H+ + NADH in the cytosol. 1-pyrroline-5-carboxylate dehydrogenase (EC 1.5.1.12), encoded by EUDG_RS25100.
- L-Glutamate 5-semialdehyde + H2O + NAD+ => L-glutamate + 2 H+ + NADH in the cytosol. 1-pyrroline-5-carboxylate dehydrogenase (EC 1.5.1.12), encoded by EUDG_RS25100.

Genes: EUDG_RS15685, EUDG_RS23100, 1048265.3.1583.peg, WP_000111269.1, EUDG_RS14320, 1048265.3.3391_18.peg, EUDG_RS22340, EUDG_RS10980, WP_001295380.1, WP_000978647.1, 1048265.3.964_8.peg, EUDG_RS15870, 1048265.3.4494.peg, 1048265.3.672.peg, EUDG_RS12520, EUDG_RS12515, EUDG_RS15810, 1048265.3.3500.peg, 1048265.3.2702_1.peg, 1048265.3.2703_2.peg, EUDG_RS25100